D-Glutamine and D-glutamate metabolism in Pongo abelii
Subsystem of Path2Models BMID000000140269, a genome-scale metabolic model of Pongo abelii. It holds 4 reactions and 5 genes.
The model assigns no subsystems; reactions are grouped by the KEGG pathway of their KEGG reaction, so a group may be only a fragment of its pathway. Arrows are two-way because the pipeline did not curate directions.

- H2O + L-glutamine zwitterion <=> NH4(+) + L-glutamate in the intracellular. L-Glutamine amidohydrolase (EC 1.4.1.13, 1.4.7.1, 3.5.1.2, 3.5.1.38, 4.3.3.6, 6.3.5.4, 6.3.5.5), encoded by GLS or GLS2 or GLUL.
- H2O + NAD(+) + L-glutamate <=> H(+) + NADH(2-) + NH4(+) + 2-oxoglutarate in the intracellular. L-glutamate:NAD+ oxidoreductase (deaminating) (EC 1.4.1.2, 1.4.1.3, 1.4.1.4), encoded by GLUD1 or GLUD2.
- H2O + NADP(+) + L-glutamate <=> H(+) + NH4(+) + 2-oxoglutarate + NADPH in the intracellular. L-Glutamate:NADP+ oxidoreductase (deaminating) (EC 1.4.1.13, 1.4.1.2, 1.4.1.3, 1.4.1.4), encoded by GLUD1 or GLUD2.
- NH4(+) + D-glutamate <=> D-glutamine + H2O in the intracellular. D-Glutamine amidohydrolase (EC 3.5.1.2, 3.5.1.35, 3.5.1.38), encoded by GLS or GLS2.

Genes: GLUD1, GLUD2, GLS, GLS2, GLUL